90241.3 (emmamglass/ProbioticsAndWomensHealth), a genome-scale metabolic model of Lwoffella lincolnii: subsystems with one or two reactions
The model file names no subsystems; reactions are grouped by the subsystem or pathway that their identifiers have in BiGG, VMH, KEGG or MetaCyc, so a group may be only a fragment of its pathway.
The model names genes by KEGG entries, such as pali:A3K91_0277. These are probably homologs, not this organism's own genes.

- H2CO3 + H+ ⇌ H2O + CO2 in the cytosol. Carbonic acid hydro-lyase (EC 4.2.1.1), encoded by pali:A3K91_0277 or alg:AQULUS_11450.
Subsystem: cyanate degradation

- (R)-3-Hydroxybutanoate + NAD ⇌ Acetoacetate + NADH + H+ in the cytosol. 3-Hydroxybutanoate:Nad+ Oxidoreductase, Glyoxysome (EC 1.1.1.30), encoded by pspg:AK823_08955.
- Acetoacetate + Succinyl-CoA ⇌ Succinate + Acetoacetyl-CoA in the cytosol. Succinyl-Coa:Acetoacetate Coa-Transferase (EC 2.8.3.5), encoded by pspg:AK823_08960 or bfv:C628_06315 or pali:A3K91_0915.
Subsystem: Synthesis and degradation of ketone bodies

- D-fructose-6-phosphate + Glyceraldehyde3-phosphate ⇌ D-Xylulose5-phosphate + D-Erythrose4-phosphate in the cytosol. Transketolase, Putative (EC 2.2.1.1), encoded by psyg:AK825_09845.
- Glycerone-phosphate + D-Erythrose4-phosphate ⇌ Sedoheptulose 1,7-bisphosphate in the cytosol. Sedoheptulose 1,7-Bisphosphate D-Glyceraldehyde-3-Phosphate-Lyase (EC 4.1.2.-, 4.1.2.13), encoded by prw:PsycPRwf_2273.
Subsystem: Carbon fixation in photosynthetic organisms

- Aldophosphamide + GSH ⇌ 4-Glutathionyl cyclophosphamide + H2O in the cytosol. 4-Glutathionyl Cyclophosphamide Hydrolase (EC 2.5.1.18), encoded by niy:FQ775_22055 or mos:AXE82_01375 or psyc:DABAL43B_2002.
Subsystem: Drug metabolism - cytochrome P450

- Molybdopterin + ATP ⇌ 5'-O-{[({[(5aR,8R,9aR)-2-amino-4-oxo-6-sulfanyl-7-sulfido-3,5,5a,8,9a,10-hexahydro-4H-pyrano[3,2-g]pteridin-8-yl]methoxy}phosphinato)oxy]phosphinato}adenosine + PPi in the cytosol. ATP:molybdopterin adenylyltransferase (EC 2.7.7.75), encoded by rpne:NCTC8284_03738 or bbay:A4V04_07180 or mos:AXE82_09195.
- Molybdate + 5'-O-{[({[(5aR,8R,9aR)-2-amino-4-oxo-6-sulfanyl-7-sulfido-3,5,5a,8,9a,10-hexahydro-4H-pyrano[3,2-g]pteridin-8-yl]methoxy}phosphinato)oxy]phosphinato}adenosine + H+ ⇌ Mo-molybdopterin + H2O + AMP in the cytosol. Adenylyl-Molybdopterin:Molybdate Molybdate Transferase (Amp-Forming) (EC 2.10.1.1), encoded by iva:Isova_2221 or aai:AARI_04680 or mos:AXE82_06595.
Subsystem: molybdenum cofactor biosynthesis

- ribose-5-phosphate + Aminofructose 6-phosphate ⇌ Iminoerythrose 4-phosphate + Sedoheptulose7-phosphate in the cytosol. 1-deoxy-1-imino-D-erythrose 4-phosphate synthase (EC 2.2.1.1), encoded by psyg:AK825_09845.
Subsystem: Biosynthesis of ansamycins

- Phosphate + Acetyl-CoA ⇌ Acetylphosphate + CoA in the cytosol. Acetyl-Coa:Phosphate Acetyltransferase (EC 2.3.1.8), encoded by prw:PsycPRwf_0345.
- ATP + Acetate ⇌ ADP + Acetylphosphate in the cytosol. Acetate Kinase (Ec:2.7.2.1) (EC 2.7.2.15), encoded by pali:A3K91_0252.
Subsystem: Taurine and hypotaurine metabolism

- Itaconate + ATP + CoA ⇌ Itaconyl-CoA + ADP + Phosphate in the cytosol. Itaconate--CoA ligase (ADP-forming) (EC 6.2.1.5), encoded by mos:AXE82_05605 or pali:A3K91_0134.
Subsystem: C5-Branched dibasic acid metabolism

- NAD + CoA + Pyruvate ⇌ NADH + CO2 + Acetyl-CoA in the cytosol. Pyruvate Dehydrogenase (EC 1.2.1.-, 1.2.1.M10, 1.2.4.1), encoded by psya:AOT82_114 or pur:AOC03_10330 or mct:MCR_0073 or prw:PsycPRwf_1404.
Subsystem: pyruvate fermentation to acetate and lactate I

- Inositol 1-phosphate + H2O → L-Inositol + Phosphate in the cytosol. 1D-myo-Inositol 1-phosphate phosphohydrolase (EC 3.1.3.25), encoded by prw:PsycPRwf_0412.
- Inositol 4-phosphate + H2O → Phosphate + L-Inositol in the cytosol. 1D-myo-Inositol 4-phosphate phosphohydrolase (EC 3.1.3.25), encoded by prw:PsycPRwf_0412.
Subsystem: Inositol phosphate metabolism

- Inositol 3-phosphate + H2O → Phosphate + L-Inositol in the cytosol. Myo-Inositol-1(Or 4)-Monophosphatase (EC 3.1.3.25), encoded by prw:PsycPRwf_0412.
- dTDPglucose → dTDP-4-oxo-6-deoxy-D-glucose + H2O in the cytosol. Dtdp-Glucose 4,6-Dehydratase (EC 4.2.1.46), encoded by aii:E4K63_02220.
Subsystem: Streptomycin biosynthesis

- S-Sulfanylglutathione + H2O + O2 → GSH + H+ + Sulfite in the cytosol. S-sulfanylglutathione:oxygen oxidoreductase (EC 1.13.11.18), encoded by tho:SP60_01605.
Subsystem: sulfide oxidation III (persulfide dioxygenase)

- Glu-tRNA(Gln) + H2O + ATP + L-Glutamine ⇌ Gln-tRNA(Gln) + ADP + Phosphate + L-Glutamate + H+ in the cytosol. Glu-Trna(Gln):L-Glutamine Amido-Ligase(Adp-Forming) (EC 6.3.5.7), encoded by mos:AXE82_04535 or mos:AXE82_04540 or mos:AXE82_04545.
- Asn-tRNA(Asn) + ADP + Phosphate + L-Glutamate + 2 H+ ⇌ Asp-tRNA(Asn) + H2O + ATP + L-Glutamine in the cytosol. Asp-tRNA(Asn):L-glutamine amido-ligase (ADP-forming) (EC 6.3.5.6), encoded by mos:AXE82_04535 or mos:AXE82_04540 or mos:AXE82_04545.
Subsystem: Aminoacyl-tRNA biosynthesis

- NAD + CoA + 2-Oxoglutarate ⇌ NADH + CO2 + Succinyl-CoA in the cytosol. 2-Oxoglutarate dehydrogenase complex (EC 1.2.1.M9, 1.2.4.2, 1.8.1.4), encoded by prw:PsycPRwf_0266 or prw:PsycPRwf_0267 or pur:AOC03_10330 or mct:MCR_0073.
Subsystem: superpathway of cytosolic glycolysis (plants), pyruvate dehydrogenase and TCA cycle

- L-Lysine ⇌ L-beta-Lysine in the cytosol. L-Lysine 2,3-aminomutase (EC 5.4.3.2), encoded by tgr:Tgr7_1231.
- 5-Oxopentanoate + H2O + NAD ⇌ Glutarate + NADH + 2 H+ in the cytosol. glutarate-semialdehyde:NAD+ oxidoreductase (EC 1.2.1.20), encoded by mos:AXE82_10620.
Subsystem: Lysine degradation

- 3-Hydroxybutanoyl-CoA ⇌ H2O + Crotonyl-CoA in the cytosol. Atech2 (EC 4.2.1.119, 4.2.1.17, 4.2.1.55), encoded by dex:HWD60_13890.
Subsystem: unsaturated, even numbered fatty acid beta-oxidation

- Benzoyl acetyl-CoA + CoA ⇌ Benzoyl-CoA + Acetyl-CoA in the cytosol. R05506 (EC 2.3.1.-, 2.3.1.16), encoded by psyc:DABAL43B_2536.
Subsystem: Ethylbenzene degradation

- D-Ribulose5-phosphate ⇌ D-Arabinose5-phosphate in the cytosol. D-Arabinose-5-Phosphate Aldose-Ketose-Isomerase (EC 5.3.1.13), encoded by psyy:DLE54_04130.
Subsystem: superpathway of (Kdo)2-lipid A biosynthesis

- Demethylphosphinothricin + Acetyl-CoA ⇌ N-Adpt + CoA + H+ in the cytosol. acetyl-CoA:demethylphosphinothricin N-acetyltransferase (EC 2.3.1.-, 2.3.1.183), encoded by saly:E8E00_06170.
Subsystem: Phosphonate and phosphinate metabolism

- 2 D-Alanine + ATP → ADP + Phosphate + H+ + Ala-Ala in the cytosol. ALAALAr (EC 6.3.2.4), encoded by mcat:MC25239_00307.
Subsystem: D-Alanine metabolism

- Vanillin + H2O + NAD ⇌ Vanillate + NADH + 2 H+ in the cytosol. vanillin:NAD oxidoreductase (EC 1.2.1.67), encoded by pstg:E8M01_18255.
- Cyanobenzene + 2 H2O ⇌ NH3 + Benzoate in the cytosol. Nitrile aminohydrolase (EC 3.5.5.1), encoded by pse:NH8B_1273.
Subsystem: Aminobenzoate degradation

- alpha-Aminopropiononitrile + 2 H2O + H+ ⇌ NH3 + D-Alanine in the cytosol. alpha-Aminopropiononitrile aminohydrolase (EC 3.5.5.1), encoded by pse:NH8B_1273.
- 4-Amino-4-cyanobutanoic acid + 2 H2O ⇌ NH3 + D-Glutamate in the cytosol. gamma-Amino-gamma-cyanobutanoate aminohydrolase (EC 3.5.5.1), encoded by pse:NH8B_1273.
Subsystem: Cyanoamino acid metabolism

- NH3 + PACT → Benzyl cyanide + 2 H2O + H+ in the cytosol. NIT2 (NITRILASE 2) (EC 3.5.5.1), encoded by pse:NH8B_1273.
- 3-Vinylcatechol + O2 → 2-Hydroxy-6-oxoocta-2,4,7-trienoate + H+ in the cytosol. rxn03704 (EC 1.13.11.2), encoded by nno:NONO_c44050.
Subsystem: Styrene degradation

- 1-Radyl-2-acyl-sn-glycero-3-phosphocholine + H2O ⇌ 1-Alkyl-sn-glycero-3-phosphocholine + Carboxylic acid + H+ in the cytosol. Plasmanylcholine 2-acylhydrolase (EC 3.1.1.4), encoded by psyc:DABAL43B_0311.
- Plasmenylethanolamine + H2O ⇌ 1-Alkenylglycerophosphoethanolamine + Carboxylic acid + H+ in the cytosol. Plasmenylethanolamine 2-acylhydrolase (EC 3.1.1.4), encoded by psyc:DABAL43B_0311.
Subsystem: Ether lipid metabolism

- UDP-N-acetylglucosamine + Undecaprenylphosphate ⇌ Undecaprenyl diphospho N-acetyl-glucosamine + UMP in the cytosol. Udp-N-Acetyl-D-Glucosamine:Undecaprenyl-Phosphate N-Acetyl-D-Glucosamine Phosphotransferase (EC 2.7.8.33), encoded by gur:Gura_3046.
Subsystem: enterobacterial common antigen biosynthesis

- H2O + Trehalose 6-phosphate ⇌ beta-D-Glucose + beta-D-Glucose 6-phosphate in the cytosol. R06113 (EC 3.2.1.122, 3.2.1.93), encoded by elp:P12B_c3817.
Subsystem: trehalose degradation I (low osmolarity)

- Sulfatide + H2O ⇌ Cerebroside + Sulfate + H+ in the cytosol. Sulfatide sulfohydrolase (EC 3.1.6.1, 3.1.6.8), encoded by pcay:FRD00_07775 or vir:X953_15095.
Subsystem: Sphingolipid metabolism

- UDP-glucose ⇌ UDP-galactose in the cytosol. 4-epimerase (EC 5.1.3.2), encoded by lhk:LHK_02767.
Subsystem: Galactose metabolism

- UTP + Glucose-1-phosphate ⇌ PPi + UDP-glucose in the cytosol. GALU (EC 2.7.7.9), encoded by psyy:DLE54_01350.
- 2,5-Dioxopentanoate + H2O + NADP ⇌ NADPH + 2-Oxoglutarate + 2 H+ in the cytosol. 2,5-dioxopentanoate:NADP+ 5-oxidoreductase (EC 1.2.1.26, 1.2.1.3), encoded by bxe:Bxe_A0172 or sld:T261_0279.
Subsystem: Pentose and glucuronate interconversions

- BIOT + ATP → Biotinyl-5-AMP + PPi in the cytosol. Biotin:CoA ligase (AMP-forming) (EC 6.2.1.11, 6.3.4.10, 6.3.4.11), encoded by psya:AOT82_1406.
- Apo-[carboxylase] + Biotinyl-5-AMP ⇌ AMP + 2 H+ + Holo-[carboxylase] in the cytosol. Biotinyl-5'-AMP:apo-[carboxylase] ligase (AMP-forming) (EC 6.3.4.10, 6.3.4.11, 6.3.4.15), encoded by psya:AOT82_1406.
Subsystem: Biotin metabolism

- Apoprotein + Octanoyl-ACP ⇌ Protein N6-(octanoyl)lysine + H+ + ACP in the cytosol. octanoyl-[acp]:protein N6-octanoyltransferase (EC 2.3.1.181), encoded by pali:A3K91_1046.
Subsystem: Lipoic acid metabolism

- Glucurone + 2 H2O + NAD ⇌ D-Glucarate + NADH + 3 H+ in the cytosol. D-Glucuronolactone:NAD+ oxidoreductase (EC 1.2.1.3), encoded by bxe:Bxe_A0172 or sld:T261_0279.
Subsystem: Ascorbate and aldarate metabolism

- ATP + CoA + Propionate → PPi + AMP + H+ + Propionyl-CoA in the cytosol. Propionate--Coa Ligase (EC 6.2.1.1, 6.2.1.17), encoded by mos:AXE82_08305.
Subsystem: beta-alanine biosynthesis II

- CMP-KDO + kdo2-lipid iva ⇌ Kdo3-lipid IVA + CMP + H+ in the cytosol. Cmp-3-Deoxy-D-Manno-Oct-2-Ulosonate:(Kdo)2-Lipid Iva 3-Deoxy-D-Manno-Oct-2-Ulosonate Transferase [(2->8) Glycosidic Bond-Forming] (EC 2.4.99.14), encoded by pspg:AK823_08755.
Subsystem: Kdo transfer to lipid IVA III (Chlamydia)

- GM2 + H2O ⇌ N-Acetyl-beta-D-galactosamine + GM3 in the cytosol. N-Acetyl-D-galactosaminyl-(N-acetylneuraminyl)-D-galactosyl-D- glucosylceramide N-acetylhexosaminohydrolase (EC 3.2.1.52), encoded by fls:GLV81_17580.
Subsystem: Glycosphingolipid biosynthesis - ganglio series

- Pyruvate + L-Aspartate4-semialdehyde → Dihydrodipicolinate + 2 H2O + H+ in the cytosol. L-Aspartate-4-Semialdehyde Hydro-Lyase (Adding Pyruvate And Cyclizing) (EC 4.2.1.52), no gene assigned.
Subsystem: L-lysine biosynthesis I

- 5-phosphomevalonate + H+ → H2O + CO2 + Isopentenyl phosphate in the cytosol. phosphomevalonate decarboxylase, no gene assigned.
Subsystem: mevalonate pathway II (archaea)

- Isopentenyldiphosphate + Farnesyldiphosphate → trans,trans,cis-Geranylgeranyl diphosphate + PPi + H+ in the cytosol. Farnesyl Diphosphate:Isopentenyl Diphosphate Farnesyl Cistransferase (EC 2.5.1.-), no gene assigned.
Subsystem: rubber biosynthesis

- 2 Fe2+ [extracellular] ⇌ 2 Fe2+ [cytosol]. RXN-9458.ce, no gene assigned.
Subsystem: iron reduction and absorption

- NAD + CoA + 4MOP ⇌ Isovaleryl-CoA + NADH + CO2 in the cytosol. 4-Methyl-2-Oxopentanoate:Nad+ Oxidoreductase (Coa-Mehtylpropanoylating) (EC 1.2.1.25), no gene assigned.
Subsystem: L-leucine degradation I

- L-2,4-Diaminobutyrate + 2 N5-formyl-N5-hydroxy-L-ornithine + 11 ATP + L-Glutamate + L-Lysine + L-Arginine + 2 L-Serine + L-Tyrosine + 2 L-Threonine ⇌ ferribactin + H2O + 11 PPi + 11 AMP + 22 H+ in the cytosol. rxn42091_c, no gene assigned.
- 2 N5-formyl-N5-hydroxy-L-ornithine + L-Glutamate + L-Lysine + L-Arginine + 2 L-Serine + L-Tyrosine + 2 L-Threonine + L-2,4-Diaminobutyrate ⇌ ferribactin + 12 H2O in the cytosol. RXN-11126, no gene assigned.
Subsystem: pyoverdine I biosynthesis

- Decanoate + ATP + ACP ⇌ PPi + AMP + H+ + Decanoyl-ACP in the cytosol. acyl-[acyl-carrier-protein] synthetase  (n-C10:0) (EC 6.2.1.20), no gene assigned.
Subsystem: 9-decynoate biosynthesis

- UDP-N-acetyl-D-mannosamine + Undecaprenyl diphospho N-acetyl-glucosamine ⇌ N-Acetyl-beta-D-mannosaminyl-1,4-N-acetyl-D- glucosaminyldiphosphoundecaprenol + UDP in the cytosol. Udp-N-Acetyl-D-Mannosamine:N-Acetyl-Beta-D-Glucosaminyldiphosphoundecaprenol Beta-1,4-N-Acetylmannosaminyltransferase (EC 2.4.1.187), no gene assigned.
Subsystem: poly(ribitol phosphate) wall teichoic acid biosynthesis I (B. subtilis)

- Isobutyryl-CoA + 3 H2O + H+ + 2 Malonyl-acyl-carrierprotein- ⇌ (E)-8-methyl-6-nonenoate + 4 O2 + CoA + 2 ACP in the cytosol. RXN-8926, no gene assigned.
- 9 NADPH + 8 H+ + Isobutyryl-CoA + 2 Malonyl-acyl-carrierprotein- ⇌ 5 H2O + 9 NADP + CoA + 2 ACP + (E)-8-methyl-6-nonenoate in the cytosol. rxn41088_c, no gene assigned.
Subsystem: capsaicin biosynthesis

- 2 NO ⇌ O2 + N2 in the cytosol. R09996, no gene assigned.
Subsystem: nitrite-dependent anaerobic methane oxidation

- 3 H2O + H2S + 6 Oxidized-ferredoxins ⇌ 6 H+ + Sulfite + 6 Reduced-ferredoxins in the cytosol. SULFITE-REDUCTASE-FERREDOXIN-RXN (EC 1.8.7.1), no gene assigned.
Subsystem: assimilatory sulfate reduction II